Cardiolipin Biosynthesis CL(18:1(9Z)/20:5(5Z,8Z,11Z,14Z,17Z)/16:1(9Z)/16:1(9Z)) (SMP0215745, PW217438)

Organism: Homo sapiens
Category: Metabolite Pathway / Metabolic

Summary:
Cardiolipin (CL) is an important component of the inner mitochondrial membrane where it constitutes about 20% of the total lipid composition. It is essential for the optimal function of numerous enzymes that are involved in mitochondrial energy metabolism (Wikipedia). Cardiolipin biosynthesis occurs mainly in the mitochondria, but there also exists an alternative synthesis route for CDP-diacylglycerol that takes place in the endoplasmic reticulum. This second route may supplement this pathway. All membrane-localized enzymes are coloured dark green in the image. First, dihydroxyacetone phosphate (or glycerone phosphate) from glycolysis is used by the cytosolic enzyme glycerol-3-phosphate dehydrogenase [NAD(+)] to synthesize sn-glycerol 3-phosphate. Second, the mitochondrial outer membrane enzyme glycerol-3-phosphate acyltransferase esterifies an acyl-group to the sn-1 position of sn-glycerol 3-phosphate to form 1-acyl-sn-glycerol 3-phosphate (lysophosphatidic acid or LPA). Third, the enzyme 1-acyl-sn-glycerol-3-phosphate acyltransferase converts LPA into phosphatidic acid (PA or 1,2-diacyl-sn-glycerol 3-phosphate) by esterifying an acyl-group to the sn-2 position of the glycerol backbone. PA is then transferred to the inner mitochondrial membrane to continue cardiolipin synthesis. Fourth, magnesium-dependent phosphatidate cytidylyltransferase catalyzes the conversion of PA into CDP-diacylglycerol. Fifth, CDP-diacylglycerol--glycerol-3-phosphate 3-phosphatidyltransferase synthesizes phosphatidylglycerophosphate (PGP). Sixth, phosphatidylglycerophosphatase and protein-tyrosine phosphatase dephosphorylates PGP to form phosphatidylglycerol (PG). Last, cardiolipin synthase catalyzes the synthesis of cardiolipin by transferring a phosphatidyl group from a second CDP-diacylglycerol to PG. It requires a divalent metal cation cofactor.

Reactions among these elements:
1. Dihydroxyacetone phosphate + NADH => Glycerol 3-phosphate + NAD; catalysed by Glycerol-3-phosphate dehydrogenase [NAD(+)], cytoplasmic (GPD1)
2. CDP-DG(18:1(9Z)/20:5(5Z,8Z,11Z,14Z,17Z)) + Glycerol 3-phosphate => PGP(18:1(9Z)/20:5(5Z,8Z,11Z,14Z,17Z)) + Cytidine monophosphate; catalysed by CDP-diacylglycerol--glycerol-3-phosphate 3-phosphatidyltransferase, mitochondrial
3. Oleoyl-CoA + Glycerol 3-phosphate => Coenzyme A + LysoPA(18:1(9Z)/0:0); catalysed by Glycerol-3-phosphate acyltransferase (GPAM), glycerol-3-phosphate acyltransferase
4. LysoPA(18:1(9Z)/0:0) + Eicosapentaenoyl-CoA => Coenzyme A + PA(18:1(9Z)/20:5(5Z,8Z,11Z,14Z,17Z)); catalysed by 1-Acyl-sn-glycerol-3-phosphate acyltransferase epsilon

Proteins:
Glycerol-3-phosphate dehydrogenase [NAD(+)], cytoplasmic (GPD1, P21695); 1-Acyl-sn-glycerol-3-phosphate acyltransferase epsilon (AGPAT5, Q9NUQ2); Phosphatidate cytidylyltransferase 2 (CDS2, O95674); CDP-diacylglycerol--glycerol-3-phosphate 3-phosphatidyltransferase, mitochondrial (PGS1, Q32NB8); Phosphatidylglycerophosphatase and protein-tyrosine phosphatase 1 (PTPMT1, Q8WUK0); Cardiolipin synthase (CRLS1, Q9UJA2); Glycerol-3-phosphate acyltransferase

Genes in the diagram:
GPAM

Metabolites:
CDP-DG(16:1(9Z)/16:1(9Z)); CDP-DG(18:1(9Z)/20:5(5Z,8Z,11Z,14Z,17Z)); Coenzyme A; Cytidine monophosphate; Cytidine triphosphate; Dihydroxyacetone phosphate; Eicosapentaenoyl-CoA; Glycerol 3-phosphate; Hydrogen Ion; LysoPA(18:1(9Z)/0:0); NAD; NADH; Oleoyl-CoA; PA(18:1(9Z)/20:5(5Z,8Z,11Z,14Z,17Z)); PG(16:0/16:0); PGP(18:1(9Z)/20:5(5Z,8Z,11Z,14Z,17Z)); Phosphate; Pyrophosphate; Water

References:
PMID 16678169, PMID 21173190, PMID 22409430, PMID 18238778, PMID 24549054, PMID 7772607, PMID 14702039, PMID 17974005